Glycerolipid metabolism - Campylobacter lari RM16712
KEGG pathway clm00561
Organism: Campylobacter lari RM16712 (Prokaryotes > Bacteria > Campylobacterota > Campylobacter)
Projected from a reference pathway through KEGG orthologs, so not all of it need apply to this organism.
Class: Metabolism > Lipid metabolism

[Reactions]
* 1-Acyl-sn-glycerol 3-phosphate => Phosphatidate. Phosphatidate + CoA <=> 1-Acyl-sn-glycerol 3-phosphate + Acyl-CoA (R02241, EC 2.3.1.51). Catalysed by 1-acyl-sn-glycerol-3-phosphate acyltransferase: plsC (UPTC16712_0720).
* Acyl phosphate + sn-Glycerol 3-phosphate => 1-Acyl-sn-glycerol 3-phosphate. Acyl phosphate + sn-Glycerol 3-phosphate <=> 1-Acyl-sn-glycerol 3-phosphate + Orthophosphate (R12241, EC 2.3.1.275). Catalysed by acyl phosphate:glycerol-3-phosphate acyltransferase: plsY (UPTC16712_0184).
* 1,2-Diacyl-sn-glycerol => Phosphatidate. ATP + 1,2-Diacyl-sn-glycerol <=> ADP + Phosphatidate (R02240, EC 2.7.1.107). Catalysed by diacylglycerol kinase (ATP): dgkA (UPTC16712_0054).
* Glycerol <=> D-Glyceraldehyde. Glycerol + NADP+ <=> D-Glyceraldehyde + NADPH + H+ (R01041, EC 1.1.1.2). Catalysed by alcohol dehydrogenase (NADP+): UPTC16712_0345.
* Acyl-[acyl-carrier protein] => Acyl phosphate. Acyl-[acyl-carrier protein] + Orthophosphate <=> Acyl phosphate + Acyl-carrier protein (R12240, EC 2.3.1.274). Catalysed by phosphate acyltransferase: plsX (UPTC16712_1330).
